Pathway: Sulfur cycle - Providencia zhijiangensis
KEGG pathway pzj01320
Organism: Providencia zhijiangensis (Prokaryotes > Bacteria > Enterobacteria > Providencia)
Genes are placed on KEGG's reference pathway by orthology. The organism may not use every step.
Only part of this genome's gene assignments is listed here.
Class: Pathway map

[Assimilatory sulfate reduction, sulfate => H2S (module M00176, complete in this genome)]
1. Sulfate => Adenylyl sulfate. ATP + Sulfate <=> Diphosphate + Adenylyl sulfate (R00529, EC 2.7.7.4). Catalysed by sulfate adenylyltransferase subunit 1: cysN (QS795_013485); sulfate adenylyltransferase subunit 2: cysD (QS795_013490).
2. Adenylyl sulfate => 3'-Phosphoadenylyl sulfate. ATP + Adenylyl sulfate <=> ADP + 3'-Phosphoadenylyl sulfate (R00509, EC 2.7.1.25). Catalysed by adenylylsulfate kinase: cysC (QS795_013480).
3. 3'-Phosphoadenylyl sulfate => Sulfite. Reaction R02021.
4. Sulfite => Hydrogen sulfide. Hydrogen sulfide + 3 NADP+ + 3 H2O <=> Sulfite + 3 NADPH + 3 H+ (R00858, EC 1.8.1.2). Catalysed by sulfite reductase (NADPH) flavoprotein alpha-component: cysJ (QS795_013510); sulfite reductase (NADPH) hemoprotein beta-component: cysI (QS795_013505).

[Further reactions]
  Hydrogen sulfide => L-Cysteine. O-Acetyl-L-serine + Hydrogen sulfide <=> L-Cysteine + Acetate (R00897, EC 2.5.1.47). Catalysed by cysteine synthase: cysK (QS795_011320).
  Links Tetrathionate and Thiosulfate. Tetrathionate + 2 e- <=> 2 Thiosulfate (R10150). Catalysed by tetrathionate reductase subunit A: ttrA (QS795_006020); tetrathionate reductase subunit B: ttrB (QS795_006010); tetrathionate reductase subunit C: ttrC (QS795_006015).

[Modules complete in this genome]
  Cysteine biosynthesis, serine => cysteine (M00021)
  Assimilatory sulfate reduction, sulfate => H2S (M00176)
